One subsystem of Model Exported from COBRA Toolbox (emilpaulitz/PCM), a genome-scale metabolic model of an organism or community that the file does not name: 39 reactions and 17 genes.

- adenylo-succinate + 1.83415 prot_G00105 -> Adenosine 5-monophosphate + Fumarate in the chloroplast. N6-(1,2-dicarboxyethyl)AMP AMP-lyase (fumarate-forming) (EC 4.3.2.2), encoded by ATSah_0_1G41330.
- L-Arginine + 2 H+, proton + Fumarate + 0.00456731 prot_G01263 -> N-(L-Arginino)succinate in the chloroplast. 2-(Nomega-L-arginino)succinate arginine-lyase (fumarate-forming) (reversible) (EC 4.3.2.1), encoded by ATSah_0_5G19160.
- N-(L-Arginino)succinate + 0.00456731 prot_G01263 -> L-Arginine + 2 H+, proton + Fumarate in the chloroplast. 2-(Nomega-L-arginino)succinate arginine-lyase (fumarate-forming) (EC 4.3.2.1), encoded by ATSah_0_5G19160.
- NADH + alpha-Ketoglutarate, 2-Oxoglutarate + Glutamine + H+, proton + 0.801627 prot_G01218 -> 2 Glutamate + NAD+ in the chloroplast. L-glutamate:NAD+ oxidoreductase (transaminating) (EC 1.4.1.14), encoded by ATSah_0_5G51810.
- H2O, water + Glutamate + NAD+ + 0.414779 prot_Q9LV03 -> NADH + alpha-Ketoglutarate, 2-Oxoglutarate + H+, proton + Ammonia in the chloroplast. L-glutamate:NAD+ oxidoreductase (deaminating) (EC 1.4.1.14, 1.4.1.2, 1.4.1.3), encoded by At5g53460. Imported from aragem model, gpr from Uniprot
- NADPH + alpha-Ketoglutarate, 2-Oxoglutarate + Glutamine + H+, proton + 1.33923 prot_G01218 -> NADP+ + 2 Glutamate in the chloroplast. L-glutamate:NADP+ oxidoreductase (transaminating) (EC 1.4.1.13), encoded by ATSah_0_5G51810.
- H2O, water + NADP+ + Glutamate + 0.447002 prot_standard -> NADPH + alpha-Ketoglutarate, 2-Oxoglutarate + H+, proton + Ammonia in the chloroplast. L-glutamate:NADP+ oxidoreductase (deaminating) (EC 1.4.1.13, 1.4.1.3, 1.4.1.4), no gene assigned. Imported from aragem model, gpr from Uniprot
- NADH + alpha-Ketoglutarate, 2-Oxoglutarate + H+, proton + Ammonia + 0.168154 prot_Q9LV03 -> H2O, water + Glutamate + NAD+ in the chloroplast. L-glutamate:NAD+ oxidoreductase (deaminating) (reversible) (EC 1.4.1.14, 1.4.1.2, 1.4.1.3), encoded by At5g53460. Imported from aragem model, gpr from Uniprot
- H2O, water + 2 Adenosine 5-triphosphate + CO2, carbon dioxide + Ammonia + 6.30003 prot_Q42601 -> 2 Adenosine 5-diphosphate + Orthophosphate + 3 H+, proton + Carbamoyl phosphate in the chloroplast. carbon-dioxide:ammonia ligase (ADP-forming,carbamate-phosphorylating) (EC 6.3.4.16), encoded by At1g29900. Imported from aragem model, gpr from Uniprot
- NADPH + alpha-Ketoglutarate, 2-Oxoglutarate + H+, proton + Ammonia + 0.447002 prot_standard -> H2O, water + NADP+ + Glutamate in the chloroplast. L-glutamate:NADP+ oxidoreductase (deaminating) (reversible) (EC 1.4.1.13, 1.4.1.3, 1.4.1.4), no gene assigned. Imported from aragem model, gpr from Uniprot
- H2O, water + Glutamine + 2.95316 prot_G00654 -> Glutamate + Ammonia in the chloroplast. L-glutamine amidohydrolase (EC 1.4.7.1, 2.6.1.85, 6.3.4.2, 6.3.5.5), encoded by ATSah_0_2G29400.
- Glutamate + H+, proton + 0.447002 prot_standard -> 4-Aminobutanoate + CO2, carbon dioxide in the chloroplast. L-glutamate 1-carboxy-lyase (4-aminobutanoate-forming) (EC 4.1.1.15), no gene assigned. Evidence and GPR from Uniprot or BRENDA
- alpha-Ketoglutarate, 2-Oxoglutarate + H+, proton + 4-Aminobutanoate + 0.447002 prot_standard -> Glutamate + Succinate semialdehyde in the chloroplast. 4-aminobutanoate:2-oxoglutarate aminotransferase (EC 2.6.1.19), no gene assigned. Evidence and GPR from Uniprot or BRENDA
- Glutamate + Oxaloacetate + 0.0205236 prot_G00440 -> alpha-Ketoglutarate, 2-Oxoglutarate + Aspartate in the chloroplast. L-Aspartate:2-oxoglutarate aminotransferase (reversible) (EC 2.6.1.1), encoded by ATSah_0_2G23330.
- alpha-Ketoglutarate, 2-Oxoglutarate + Aspartate + 0.0205236 prot_G00440 -> Glutamate + Oxaloacetate in the chloroplast. L-Aspartate:2-oxoglutarate aminotransferase (EC 2.6.1.1), encoded by ATSah_0_2G23330.
- Glutamate + Oxaloacetate + 0.020618 prot_G00974 -> alpha-Ketoglutarate, 2-Oxoglutarate + Aspartate in the chloroplast. L-Aspartate:2-oxoglutarate aminotransferase (reversible) (EC 2.6.1.1), encoded by ATSah_0_4G40260.
- alpha-Ketoglutarate, 2-Oxoglutarate + Aspartate + 0.020618 prot_G00974 -> Glutamate + Oxaloacetate in the chloroplast. L-Aspartate:2-oxoglutarate aminotransferase (EC 2.6.1.1), encoded by ATSah_0_4G40260.
- Diphosphate, Pyrophosphate + Glutamate + 5-phospho-beta-D-ribosylaminium + 0.00689183 prot_G00493 -> H2O, water + Glutamine + 5-Phosphoribosyl 1-pyrophosphate in the chloroplast. 5-phosphoribosylamine:diphosphate phospho-alpha-D-ribosyltransferase (glutamate-amidating) (EC 2.4.2.14), encoded by ATSah_0_2G18120.
- H2O, water + Glutamine + 5.08203 prot_G00650 -> Glutamate + Ammonia in the chloroplast. L-glutamine amidohydrolase (EC 1.4.7.1, 2.6.1.85, 6.3.4.2, 6.3.5.5), encoded by ATSah_0_2G41360.
- Diphosphate, Pyrophosphate + Glutamate + 5-phospho-beta-D-ribosylaminium + 0.00678045 prot_G01044 -> H2O, water + Glutamine + 5-Phosphoribosyl 1-pyrophosphate in the chloroplast. 5-phosphoribosylamine:diphosphate phospho-alpha-D-ribosyltransferase (glutamate-amidating) (EC 2.4.2.14), encoded by ATSah_0_4G43070.
- H2O, water + Glutamine + 5.05549 prot_G01406 -> Glutamate + Ammonia in the chloroplast. L-glutamine amidohydrolase (EC 1.4.7.1, 2.6.1.85, 6.3.4.2, 6.3.5.5), encoded by ATSah_0_5G13010.
- Diphosphate, Pyrophosphate + Glutamate + 5-phospho-beta-D-ribosylaminium + 0.00645459 prot_G01019 -> H2O, water + Glutamine + 5-Phosphoribosyl 1-pyrophosphate in the chloroplast. 5-phosphoribosylamine:diphosphate phospho-alpha-D-ribosyltransferase (glutamate-amidating) (EC 2.4.2.14), encoded by ATSah_0_4G46980.
- H2O, water + Glutamine + 6.92764 prot_G01218 -> Glutamate + Ammonia in the chloroplast. L-glutamine amidohydrolase (EC 1.4.7.1, 2.6.1.85, 6.3.4.2, 6.3.5.5), encoded by ATSah_0_5G51810.
- Glutamate + Succinate semialdehyde + 0.447002 prot_standard -> alpha-Ketoglutarate, 2-Oxoglutarate + H+, proton + 4-Aminobutanoate in the chloroplast. 4-aminobutanoate:2-oxoglutarate aminotransferase (reversible) (EC 2.6.1.19), no gene assigned. Evidence and GPR from Uniprot or BRENDA
- H2O, water + 2-Oxoglutaramate + 0.0577463 prot_Q8RUF8 -> alpha-Ketoglutarate, 2-Oxoglutarate + H+, proton + Ammonia in the chloroplast. 2-oxoglutaramate amidohydrolase (EC 3.5.1.111, 3.5.1.3), encoded by At5g12040. Imported from aragem model, gpr from Uniprot
- H2O, water + 2-Oxosuccinamate + 9.74155 prot_Q8RUF8 -> Oxaloacetate + H+, proton + Ammonia in the chloroplast. 2-oxosuccinamate amidohydrolase (EC 3.5.1.3), encoded by At5g12040. Imported from aragem model, gpr from Uniprot
- Oxaloacetate + L-Alanine + 0.0917267 prot_G00440 -> Pyruvate + Aspartate in the chloroplast. Asp aminotransferase (EC 2.6.1.12), encoded by ATSah_0_2G23330.
- Pyruvate + Aspartate + 0.16866 prot_G00440 -> Oxaloacetate + L-Alanine in the chloroplast. Asp aminotransferase (reversible) (EC 2.6.1.12), encoded by ATSah_0_2G23330.
- Oxaloacetate + L-Alanine + 0.0122484 prot_G00974 -> Pyruvate + Aspartate in the chloroplast. Asp aminotransferase (EC 2.6.1.12), encoded by ATSah_0_4G40260.
- Pyruvate + Aspartate + 0.0281452 prot_G00974 -> Oxaloacetate + L-Alanine in the chloroplast. Asp aminotransferase (reversible) (EC 2.6.1.12), encoded by ATSah_0_4G40260.
- H2O, water + O2, oxygen + Aspartate + 1.56363 prot_G01522 -> Hydrogen peroxide + Oxaloacetate + Ammonia in the chloroplast. L-Aspartic acid:oxygen oxidoreductase (deaminating) (EC 1.4.3.16), encoded by ATSah_0_5G22570.
- H2O, water + Adenosine 5-triphosphate + Aspartate + Glutamine + 0.447002 prot_standard -> Adenosine 5-monophosphate + Diphosphate, Pyrophosphate + Glutamate + H+, proton + L-Asparagine in the chloroplast. L-aspartate:L-glutamine amido-ligase (AMP-forming) (EC 6.3.5.4), no gene assigned.
- H2O, water + L-Asparagine + 0.447002 prot_standard -> Aspartate + Ammonia in the chloroplast. L-asparagine amidohydrolase (EC 3.5.1.1, 3.5.1.38, 3.5.5.4), no gene assigned. Evidence and GPR from Uniprot or BRENDA
- Adenosine 5-triphosphate + Aspartate + L-Citrulline + 0.723137 prot_G00961 -> Adenosine 5-monophosphate + Diphosphate, Pyrophosphate + N-(L-Arginino)succinate in the chloroplast. L-Citrulline:L-aspartate ligase (AMP-forming) (EC 6.3.4.5), encoded by ATSah_0_4G33050.
- H2O, water + Succinate semialdehyde + NAD+ + 0.447002 prot_standard -> NADH + Succinate + H+, proton in the chloroplast. succinate-semialdehyde:NAD+ oxidoreductase (EC 1.2.1.16, 1.2.1.24), no gene assigned. Evidence and GPR from Uniprot or BRENDA
- H2O, water + Glutamine + 5-Phosphoribosyl 1-pyrophosphate + 0.00689183 prot_G00493 -> Diphosphate, Pyrophosphate + Glutamate + 5-phospho-beta-D-ribosylaminium in the chloroplast. 5-phosphoribosylamine:diphosphate phospho-alpha-D-ribosyltransferase (glutamate-amidating) (reversible) (EC 2.4.2.14), encoded by ATSah_0_2G18120.
- H2O, water + Glutamine + 5-Phosphoribosyl 1-pyrophosphate + 0.00678045 prot_G01044 -> Diphosphate, Pyrophosphate + Glutamate + 5-phospho-beta-D-ribosylaminium in the chloroplast. 5-phosphoribosylamine:diphosphate phospho-alpha-D-ribosyltransferase (glutamate-amidating) (reversible) (EC 2.4.2.14), encoded by ATSah_0_4G43070.
- H2O, water + Glutamine + 5-Phosphoribosyl 1-pyrophosphate + 0.00645459 prot_G01019 -> Diphosphate, Pyrophosphate + Glutamate + 5-phospho-beta-D-ribosylaminium in the chloroplast. 5-phosphoribosylamine:diphosphate phospho-alpha-D-ribosyltransferase (glutamate-amidating) (reversible) (EC 2.4.2.14), encoded by ATSah_0_4G46980.
- adenylo-succinate + 1.85419 prot_G01190 -> Adenosine 5-monophosphate + Fumarate in the chloroplast. N6-(1,2-dicarboxyethyl)AMP AMP-lyase (fumarate-forming) (EC 4.3.2.2), encoded by ATSah_0_4G26580.

Subsystem: Alanine, aspartate and glutamate metabolism